purine nucleobases degradation I (anaerobic) in an organism or community that the file does not name
Subsystem of Generated by homology with MetaCyc database (JunGeng/Microbiota-D3), a genome-scale metabolic model of an organism or community that the file does not name. It holds 5 reactions and 9 genes.

reaction | equation | compartment | EC | gene rule | PMID
ACETATEKIN-RXN: acetate kinase | acetate + ATP <=> acetyl phosphate + ADP | system | 2.7.2.1 | WP_003510629.1 | -
RXN-7566: glycine reductase | glycine + H+ + phosphate + Red-Thioredoxin => acetyl phosphate + ammonium + Ox-Thioredoxin + H2O | system | 1.21.4.2 | WP_003497885.1 or WP_003497887.1 or WP_081459676.1 | -
RXN-7682: hypoxanthine hydroxylase;hypoxanthine dehydrogenase | hypoxanthine + NAD+ + H2O => NADH + H+ + xanthine | system | 1.17.1.4 | WP_004462027.1 | -
RXN0-901: xanthine:NAD+ oxidoreductase;xanthine dehydrogenase | NAD+ + H2O + xanthine <=> NADH + H+ + urate | system | 1.17.1.4 | WP_004462027.1 | -
METHENYLTHFCYCLOHYDRO-RXN: methenyl tetrahydrofolate cyclohydrolase;methenyltetrahydrofolate cyclohydrolase;5,10-methenyltetrahydrofolate 5-hydrolase (decyclizing);5,10-methenyl-tetrahydropteroyl-[gamma-Glu] 5-hydrolase (decyclizing) | 5-10-METHENYL-THF-GLU-N + H2O <=> FORMYL-THF-GLU-N + H+ | system | 3.5.4.9 | WP_003497226.1 or WP_003501677.1 or WP_003502832.1 or WP_003505132.1 | -